# Nicotinate and nicotinamide metabolism - Pseudomonas aeruginosa M18
KEGG pathway paf00760
Organism: Pseudomonas aeruginosa M18 (Prokaryotes > Bacteria > other Gammaproteobacteria > Pseudomonas)
The steps and any description are KEGG's general ones. This genome's genes are matched to them by orthology.
Class: Metabolism > Metabolism of cofactors and vitamins

[NAD biosynthesis, aspartate => quinolinate => NAD (module M00115, complete in this genome)]
1) L-Aspartate => Iminoaspartate. L-Aspartate + Oxygen <=> Iminoaspartate + Hydrogen peroxide (R00481, EC 1.4.3.16). Catalysed by L-aspartate oxidase: nadB (PAM18_4277).
2) Iminoaspartate => Quinolinate. Quinolinate + 2 H2O + Orthophosphate <=> Iminoaspartate + Glycerone phosphate (R04292, EC 2.5.1.72). Catalysed by quinolinate synthase: nadA (PAM18_4044).
3) Quinolinate => Nicotinate D-ribonucleotide. Nicotinate D-ribonucleotide + Diphosphate + CO2 <=> Quinolinate + 5-Phospho-alpha-D-ribose 1-diphosphate (R03348, EC 2.4.2.19). Catalysed by nicotinate-nucleotide pyrophosphorylase (carboxylating): nadC (PAM18_4615).
4) Nicotinate D-ribonucleotide <=> Deamino-NAD+. ATP + Nicotinate D-ribonucleotide <=> Diphosphate + Deamino-NAD+ (R03005, EC 2.7.7.18). Catalysed by nicotinate-nucleotide adenylyltransferase: nadD (PAM18_0934).
5) Deamino-NAD+ => NAD+. ATP + Deamino-NAD+ + Ammonia <=> AMP + Diphosphate + NAD+ (R00189, EC 6.3.1.5). Catalysed by NAD+ synthase: nadE (PAM18_5031).

[Further reactions]
Nicotinate => 6-Hydroxynicotinate. Nicotinate + H2O + 2 Ferricytochrome <=> 6-Hydroxynicotinate + 2 Ferrocytochrome + 2 H+ (R09473, EC 1.17.2.1). Catalysed by nicotinate dehydrogenase subunit A: PAM18_3445; nicotinate dehydrogenase subunit B: PAM18_3446.
Succinate semialdehyde => Succinate. Succinate semialdehyde + NAD+ + H2O <=> Succinate + NADH + H+ (R00713, EC 1.2.1.16). Catalysed by succinate-semialdehyde dehydrogenase / glutarate-semialdehyde dehydrogenase: gabD (PAM18_0260).
Succinate semialdehyde => Succinate. Succinate semialdehyde + NADP+ + H2O <=> Succinate + NADPH + H+ (R00714, EC 1.2.1.16, 1.2.1.79). Catalysed by succinate-semialdehyde dehydrogenase / glutarate-semialdehyde dehydrogenase: gabD.
Nicotinate D-ribonucleotide <=> Nicotinate. Nicotinate D-ribonucleotide + Diphosphate + ADP + Orthophosphate <=> Nicotinate + 5-Phospho-alpha-D-ribose 1-diphosphate + ATP + H2O + H+ (R01724, EC 6.3.4.21). Catalysed by nicotinate phosphoribosyltransferase: pncB2 (PAM18_4467), pncB1 (PAM18_5030).
Nicotinate D-ribonucleotide => Nicotinate D-ribonucleoside. Nicotinate D-ribonucleotide + H2O <=> Nicotinate D-ribonucleoside + Orthophosphate (R03346, EC 3.1.3.5). Catalysed by 5'/3'-nucleotidase: surE (PAM18_1321).
Deamino-NAD+ => Nicotinate D-ribonucleotide. Deamino-NAD+ + H2O <=> AMP + Nicotinate D-ribonucleotide (R03004, EC 3.6.1.22, 3.6.1.9). Catalysed by NAD+ diphosphatase: nudC (PAM18_3221); nucleoside triphosphate diphosphatase: mazG (PAM18_4104).
NAD+ => Nicotinamide. NAD+ + H2O <=> Nicotinamide + ADP-ribose (R00102, EC 3.2.2.5). Catalysed by NAD(P)(+) glycohydrolase toxin Tse6: PAM18_0095.
Nicotinamide => Nicotinate. Nicotinamide + H2O <=> Nicotinate + Ammonia (R01268, EC 3.5.1.19). Catalysed by nicotinamidase/pyrazinamidase: pncA (PAM18_5029).
NAD+ => Nicotinamide D-ribonucleotide. NAD+ + H2O <=> AMP + Nicotinamide D-ribonucleotide (R00103, EC 3.6.1.22, 3.6.1.9). Catalysed by NAD+ diphosphatase: nudC; nucleoside triphosphate diphosphatase: mazG.
Nicotinamide D-ribonucleotide <=> NAD+. ATP + Nicotinamide D-ribonucleotide <=> Diphosphate + NAD+ (R00137, EC 2.7.7.18). Catalysed by nicotinate-nucleotide adenylyltransferase: nadD.
NAD+ => NADP+. ATP + NAD+ <=> ADP + NADP+ (R00104, EC 2.7.1.23). Catalysed by NAD+ kinase: ppnK (PAM18_1875).
NAD+ <=> NADP+. NADPH + NAD+ <=> NADP+ + NADH (R00112, EC 1.6.1.1). Catalysed by NAD(P) transhydrogenase: sth (PAM18_1969).
NAD+ => Nicotinamide. NAD+ + Histone N6-acetyl-L-lysine + H2O <=> Nicotinamide + Histone-L-lysine + O-Acetyl-ADP-ribose + H+ (R10633, EC 2.3.1.286). Catalysed by NAD-dependent protein deacetylase/lipoamidase: PAM18_3836, PAM18_3907.
NAD+ => Nicotinamide. NAD+ + Protein N6-acetyl-L-lysine + H2O <=> Nicotinamide + Protein lysine + O-Acetyl-ADP-ribose + H+ (R10634, EC 2.3.1.286). Catalysed by NAD-dependent protein deacetylase/lipoamidase: PAM18_3836, PAM18_3907.
NAD+ <=> NADP+. NADPH + NAD+ + H+ <=> NADP+ + NADH + H+ (R13176, EC 7.1.1.1). Catalysed by proton-translocating NAD(P)+ transhydrogenase subunit alpha: pntAA (PAM18_0195), pntAB (PAM18_0196); proton-translocating NAD(P)+ transhydrogenase subunit beta: pntB (PAM18_0197).
Nicotinamide D-ribonucleotide => Nicotinate D-ribonucleotide. Nicotinamide D-ribonucleotide + H2O <=> Nicotinate D-ribonucleotide + Ammonia (R02322, EC 3.5.1.42). Catalysed by nicotinamide-nucleotide amidase: PAM18_1367, PAM18_2899.
Nicotinamide D-ribonucleotide => Nicotinamide-beta-riboside. Nicotinamide D-ribonucleotide + H2O <=> Nicotinamide-beta-riboside + Orthophosphate (R02323, EC 3.1.3.5). Catalysed by 5'/3'-nucleotidase: surE.

[Modules complete in this genome]
NAD biosynthesis, aspartate => quinolinate => NAD (M00115)
